Pathway: Novobiocin biosynthesis - Nocardioides sp. JQ2195
KEGG pathway noca00401
Organism: Nocardioides sp. JQ2195 (Prokaryotes > Bacteria > Actinomycetota > Nocardioides)
Derived from the reference map by orthology, which does not show that the pathway is active here.
Only part of this genome's gene assignments is listed here.
Class: Metabolism > Biosynthesis of other secondary metabolites

Reactions
* L-Tyrosine <=> 3-(4-Hydroxyphenyl)pyruvate. L-Tyrosine + 2-Oxoglutarate <=> 3-(4-Hydroxyphenyl)pyruvate + L-Glutamate (R00734, EC 2.6.1.9). Catalysed by histidinol-phosphate aminotransferase: hisC (ncot_00870), ncot_07030.
* Prephenate => 3-(4-Hydroxyphenyl)pyruvate. Prephenate + NAD+ <=> 3-(4-Hydroxyphenyl)pyruvate + CO2 + NADH + H+ (R01728, EC 1.3.1.12). Catalysed by prephenate dehydrogenase: ncot_13540.
